Glycine, serine, alanine, and threonine metabolism in Staphylococcus aureus subsp aureus WW2703 97
Subsystem of AGORA2 Staphylococcus aureus subsp aureus WW2703 97, a genome-scale metabolic model of Staphylococcus aureus subsp aureus WW2703 97, version 2.01. It holds 21 reactions and 22 genes.

reaction | equation | compartment | EC | gene rule | PMID
ASPKi: aspartate kinase, irreversible | L-aspartate + ATP -> 4-Phospho-L-aspartate + ADP | cytosol | - | 585161.3.1156.peg or 585161.3.1614.peg | -
ASAD: aspartate-semialdehyde dehydrogenase | L-Aspartate 4-semialdehyde + Nicotinamide adenine dinucleotide phosphate + hydrogenphosphate <-> 4-Phospho-L-aspartate + proton + Nicotinamide adenine dinucleotide phosphate - reduced | cytosol | 1.2.1.11 | 585161.3.1615_2.peg | -
CHOLD: choline dehydrogenase | Choline + Nicotinamide adenine dinucleotide -> betaine aldehyde + proton + Nicotinamide adenine dinucleotide - reduced | cytosol | 1.1.1.-, 1.1.1.1 | SAYG_RS18515 | -
BETALDHx: betaine-aldehyde dehydrogenase | betaine aldehyde + Water + Nicotinamide adenine dinucleotide -> glycine betaine + 2 proton + Nicotinamide adenine dinucleotide - reduced | cytosol | 1.2.1.8 | SAYG_RS18520 | -
BETALDHy: betaine-aldehyde dehydrogenase | betaine aldehyde + Water + Nicotinamide adenine dinucleotide phosphate -> glycine betaine + 2 proton + Nicotinamide adenine dinucleotide phosphate - reduced | cytosol | 1.2.1.8 | SAYG_RS18520 | -
GLYD: glycerate dehydrogenase | proton + 3-hydroxypyruvate + Nicotinamide adenine dinucleotide - reduced <-> D-glycerate + Nicotinamide adenine dinucleotide | cytosol | 1.1.1.29 | SAYG_RS17065 or SAYG_RS10260 | -
GLYDy: Glycerate dehydrogenase (NADP) | proton + 3-hydroxypyruvate + Nicotinamide adenine dinucleotide phosphate - reduced <-> D-glycerate + Nicotinamide adenine dinucleotide phosphate | cytosol | 1.1.1.79, 1.1.1.81 | SAYG_RS17065 or SAYG_RS10260 | -
HSDx: homoserine dehydrogenase (NADH) | L-homoserine + Nicotinamide adenine dinucleotide <-> L-Aspartate 4-semialdehyde + proton + Nicotinamide adenine dinucleotide - reduced | cytosol | 1.1.1.3 | 585161.3.1157.peg | -
HSDy: homoserine dehydrogenase (NADPH) | L-homoserine + Nicotinamide adenine dinucleotide phosphate <-> L-Aspartate 4-semialdehyde + proton + Nicotinamide adenine dinucleotide phosphate - reduced | cytosol | 1.1.1.3 | 585161.3.1157.peg | -
HSK: homoserine kinase | ATP + L-homoserine -> ADP + proton + O-phosphonato-L-homoserine(2-) | cytosol | 2.7.1.39 | 585161.3.1159_6.peg | -
THRS: Threonine Synthase | Water + O-phosphonato-L-homoserine(2-) -> hydrogenphosphate + L-threonine | cytosol | 4.2.3.1 | 585161.3.1158.peg | -
THRAi: Threonine aldolase | L-threonine -> Acetaldehyde + Glycine | cytosol | - | 585161.3.1145.peg | -
GCCa: glycine-cleavage complex | Glycine + proton + Lipoylprotein -> S-Aminomethyldihydrolipoylprotein + Carbon dioxide | cytosol | 1.4.4.2 | SAYG_RS13235 or SAYG_RS13240 | -
GCCb: glycine cleavage complex | S-Aminomethyldihydrolipoylprotein + 5,6,7,8-Tetrahydrofolate -> Dihydrolipolprotein + 5,10-Methylenetetrahydrofolate + Ammonium | cytosol | 2.1.2.10 | SAYG_RS10130 and unknown gene | -
GCCc: glycine-cleavage complex | Dihydrolipolprotein + Nicotinamide adenine dinucleotide -> proton + Lipoylprotein + Nicotinamide adenine dinucleotide - reduced | cytosol | 1.8.1.4 | (unknown gene and SAYG_RS10130) or (SAYG_RS10130 and SAYG_RS13240 and SAYG_RS13235) | -
GHMT2r: Glycine Hydroxymethyltransferase, Reversible | L-serine + 5,6,7,8-Tetrahydrofolate <-> Glycine + Water + 5,10-Methylenetetrahydrofolate | cytosol | 2.1.2.1 | 585161.3.1942.peg | -
GLYATi: glycine C-acetyltransferase irreversible | Acetyl-CoA + Glycine -> L-2-amino-3-oxobutanoic acid + Coenzyme A | cytosol | - | 585161.3.413_4.peg | -
THRD: L-threonine dehydrogenase | Nicotinamide adenine dinucleotide + L-threonine -> L-2-amino-3-oxobutanoic acid + proton + Nicotinamide adenine dinucleotide - reduced | cytosol | 1.1.1.103 | 585161.3.416.peg | -
THRD_L: L-Threonine Deaminase | L-threonine -> 2-Oxobutanoate + Ammonium | cytosol | 4.3.1.19 | 585161.3.1658_2.peg or 585161.3.1887_3.peg | -
PSERT: Phosphoserine Transaminase | 3-phosphonatooxypyruvate(3-) + L-glutamate -> 2-Oxoglutarate + O-Phospho-L-serine | cytosol | 2.6.1.52 | 585161.3.1438_3.peg | -
PSP_L: Phosphoserine Phosphatase (L-Serine) | Water + O-Phospho-L-serine -> hydrogenphosphate + L-serine | cytosol | 3.1.3.3 | 585161.3.1440_4.peg or 585161.3.1441_4.peg | -